Path2Models BMID000000142447: Pentose phosphate pathway
Organism: Chlamydia trachomatis F/SW4
15 reactions and 20 genes.
The model assigns no subsystems; reactions are grouped by the KEGG pathway of their KEGG reaction, so a group may be only a fragment of its pathway. Arrows are two-way because the pipeline did not curate directions.

1. D-fructose-1,6-bisphosphate D-glyceraldehyde-3-phosphate-lyase (glycerone-phosphate-forming), EC 4.1.2.13
   D-fructofuranose 1,6-bisphosphate(4-) <-> D-glyceraldehyde 3-phosphate + glycerone phosphate  (intracellular)
   Genes: FSW4_2161 or MetaCyc_GJU4_226_MONOMER

2. Sedoheptulose-7-phosphate:D-glyceraldehyde-3-phosphate glycolaldehyde transferase, EC 2.2.1.1
   sedoheptulose 7-phosphate(2-) + D-glyceraldehyde 3-phosphate <-> D-xylulose 5-phosphate(2-) + D-ribose 5-phosphate  (intracellular)
   Genes: FSW4_7621 or MetaCyc_GJU4_798_MONOMER

3. D-ribose-5-phosphate aldose-ketose-isomerase, EC 5.3.1.20, 5.3.1.6
   D-ribulose 5-phosphate(2-) <-> D-ribose 5-phosphate  (intracellular)
   Genes: FSW4_2141 or MetaCyc_GJU4_224_MONOMER

4. D-Ribulose-5-phosphate 3-epimerase, EC 5.1.3.1
   D-xylulose 5-phosphate(2-) <-> D-ribulose 5-phosphate(2-)  (intracellular)
   Genes: FSW4_1221 or MetaCyc_GJU4_125_MONOMER

5. 6-phospho-D-gluconate:NADP+ 2-oxidoreductase (decarboxylating), EC 1.1.1.-, 1.1.1.44
   CO(2) + D-ribulose 5-phosphate(2-) + NADPH <-> 6-phosphonatooxy-D-gluconate + NADP(+)  (intracellular)
   Genes: FSW4_0641 or MetaCyc_GJU4_67_MONOMER

6. 6-Phospho-D-glucono-1,5-lactone lactonohydrolase, EC 3.1.1.31
   H2O + 6-O-phosphono-D-glucono-1,5-lactone <-> H(+) + 6-phosphonatooxy-D-gluconate  (intracellular)
   Genes: FSW4_1871 or MetaCyc_GJU4_195_MONOMER

7. D-glucose-6-phosphate:NADP+ 1-oxidoreductase, EC 1.1.1.49
   H(+) + 6-O-phosphono-D-glucono-1,5-lactone + NADPH <-> NADP(+) + beta-D-glucose 6-phosphate(2-)  (intracellular)
   Genes: FSW4_1861 or MetaCyc_GJU4_194_MONOMER

8. alpha-D-Glucose 6-phosphate ketol-isomerase, EC 5.1.3.15, 5.3.1.9
   alpha-D-glucose 6-phosphate(2-) <-> beta-D-glucose 6-phosphate(2-)  (intracellular)
   Genes: FSW4_3831

9. D-glyceraldehyde 3-phosphate:NADP+ oxidoreductase, EC 1.2.1.9
   H2O + NADP(+) + D-glyceraldehyde 3-phosphate <-> 2 H(+) + 3-phospho-D-glycerate + NADPH  (intracellular)
   Genes: MetaCyc_GJU4_536_MONOMER

10. D-Fructose 6-phosphate:D-glyceraldehyde-3-phosphate glycolaldehyde transferase, EC 2.2.1.1
   D-xylulose 5-phosphate(2-) + D-erythrose 4-phosphate(2-) <-> D-glyceraldehyde 3-phosphate + beta-D-fructofuranose 6-phosphate(2-)  (intracellular)
   Genes: FSW4_7621 or MetaCyc_GJU4_798_MONOMER

11. sedoheptulose-7-phosphate:D-glyceraldehyde-3-phosphate glyceronetransferase, EC 2.2.1.2
   D-erythrose 4-phosphate(2-) + beta-D-fructofuranose 6-phosphate(2-) <-> sedoheptulose 7-phosphate(2-) + D-glyceraldehyde 3-phosphate  (intracellular)
   Genes: FSW4_3151 or MetaCyc_GJU4_327_MONOMER

12. ATP:D-fructose-6-phosphate 1-phosphotransferase, EC 2.7.1.11
   H(+) + D-fructofuranose 1,6-bisphosphate(4-) + ADP <-> ATP + beta-D-fructofuranose 6-phosphate(2-)  (intracellular)
   Genes: FSW4_2061

13. alpha-D-Glucose 6-phosphate ketol-isomerase, EC 5.3.1.9
   beta-D-fructofuranose 6-phosphate(2-) <-> alpha-D-glucose 6-phosphate(2-)  (intracellular)
   Genes: FSW4_3831 or MetaCyc_GJU4_399_MONOMER

14. D-Fructose-1,6-bisphosphate 1-phosphohydrolase, EC 3.1.3.11
   H2O + D-fructofuranose 1,6-bisphosphate(4-) <-> beta-D-fructofuranose 6-phosphate(2-) + phosphate  (intracellular)
   Genes: FSW4_2061

15. ADP:D-fructose-6-phosphate 1-phosphotransferase, EC 2.7.1.146
   H(+) + AMP + D-fructofuranose 1,6-bisphosphate(4-) <-> ADP + beta-D-fructofuranose 6-phosphate(2-)  (intracellular)
   Genes: FSW4_2061